A KEGG organism pathway
Organism: Neoundibacterium piscinae (Prokaryotes > Bacteria > Betaproteobacteria > Neoundibacterium)
Genes are placed on KEGG's reference pathway by orthology. The organism may not use every step.

## Reaction sequence 1
(1) Oxaloacetate + Acetyl-CoA => Citrate. Citrate + CoA <=> Acetyl-CoA + H2O + Oxaloacetate (R00351, EC 2.3.3.1, 2.3.3.5). Catalysed by citrate synthase: gltA (EJG51_001810); 2-methylcitrate synthase: prpC (EJG51_007030).
(2) Citrate => Isocitrate. Citrate <=> cis-Aconitate + H2O (R01325, EC 4.2.1.3). Catalysed by aconitate hydratase 2 / 2-methylisocitrate dehydratase: acnB (EJG51_010855). Then: Isocitrate <=> cis-Aconitate + H2O (R01900, EC 4.2.1.3). Catalysed by aconitate hydratase 2 / 2-methylisocitrate dehydratase: acnB. Alternatively: Citrate <=> Isocitrate (R01324, EC 4.2.1.3). Catalysed by aconitate hydratase 2 / 2-methylisocitrate dehydratase: acnB.
(3) Isocitrate => 2-Oxoglutarate. Isocitrate + NADP+ <=> Oxalosuccinate + NADPH + H+ (R01899, EC 1.1.1.42). Catalysed by isocitrate dehydrogenase: icd (EJG51_001110). Then: Oxalosuccinate <=> 2-Oxoglutarate + CO2 (R00268, EC 1.1.1.42). Catalysed by isocitrate dehydrogenase: icd. Alternatively: Isocitrate + NADP+ <=> 2-Oxoglutarate + CO2 + NADPH + H+ (R00267, EC 1.1.1.42). Catalysed by isocitrate dehydrogenase: icd.

## Reaction sequence 2
(1) L-Glutamate => N-Acetyl-L-glutamate. Acetyl-CoA + L-Glutamate <=> CoA + N-Acetyl-L-glutamate (R00259, EC 2.3.1.1). Catalysed by glutamate N-acetyltransferase / amino-acid N-acetyltransferase: argJ (EJG51_015925); amino-acid N-acetyltransferase: argA (EJG51_000560).
(2) N-Acetyl-L-glutamate => N-Acetyl-L-glutamate 5-phosphate. ATP + N-Acetyl-L-glutamate <=> ADP + N-Acetyl-L-glutamate 5-phosphate (R02649, EC 2.7.2.8). Catalysed by acetylglutamate kinase: argB (EJG51_010000).
(3) N-Acetyl-L-glutamate 5-phosphate => N-Acetyl-L-glutamate 5-semialdehyde. N-Acetyl-L-glutamate 5-semialdehyde + Orthophosphate + NADP+ <=> N-Acetyl-L-glutamate 5-phosphate + NADPH + H+ (R03443, EC 1.2.1.38). Catalysed by N-acetyl-gamma-glutamyl-phosphate reductase: EJG51_009235.
(4) N-Acetyl-L-glutamate 5-semialdehyde => N-Acetylornithine. N-Acetylornithine + 2-Oxoglutarate <=> N-Acetyl-L-glutamate 5-semialdehyde + L-Glutamate (R02283, EC 2.6.1.11). Catalysed by acetylornithine/N-succinyldiaminopimelate aminotransferase: EJG51_018860.
(5) N-Acetylornithine => L-Ornithine. N-Acetylornithine + L-Glutamate <=> L-Ornithine + N-Acetyl-L-glutamate (R02282, EC 2.3.1.35). Catalysed by glutamate N-acetyltransferase / amino-acid N-acetyltransferase: argJ.

## Reaction sequence 3
(1) 3-Methyl-2-oxobutanoic acid + Acetyl-CoA => alpha-Isopropylmalate. alpha-Isopropylmalate + CoA <=> Acetyl-CoA + 3-Methyl-2-oxobutanoic acid + H2O (R01213, EC 2.3.3.13). Catalysed by 2-isopropylmalate synthase: EJG51_005780.
(2) alpha-Isopropylmalate => (2R,3S)-3-Isopropylmalate. alpha-Isopropylmalate <=> 2-Isopropylmaleate + H2O (R03968, EC 4.2.1.33). Catalysed by 3-isopropylmalate/(R)-2-methylmalate dehydratase large subunit: leuC (EJG51_005325); 3-isopropylmalate/(R)-2-methylmalate dehydratase small subunit: leuD (EJG51_005315). Then: (2R,3S)-3-Isopropylmalate <=> 2-Isopropylmaleate + H2O (R04001, EC 4.2.1.33). Catalysed by 3-isopropylmalate/(R)-2-methylmalate dehydratase large subunit: leuC; 3-isopropylmalate/(R)-2-methylmalate dehydratase small subunit: leuD.
(3) (2R,3S)-3-Isopropylmalate => 4-Methyl-2-oxopentanoate. (2R,3S)-3-Isopropylmalate + NAD+ <=> (2S)-2-Isopropyl-3-oxosuccinate + NADH + H+ (R04426, EC 1.1.1.85). Catalysed by 3-isopropylmalate dehydrogenase: leuB (EJG51_005310). Then: 4-Methyl-2-oxopentanoate + CO2 <=> (2S)-2-Isopropyl-3-oxosuccinate (R01652). Non-enzymatic.

## Reaction sequence 4 (genes listed for only part of it)
(1) Pyruvate => (S)-2-Acetolactate. (S)-2-Acetolactate + CO2 <=> 2 Pyruvate (R00226, EC 2.2.1.6). Catalysed by acetolactate synthase I/II/III large subunit: EJG51_003870; acetolactate synthase I/III small subunit: ilvN (EJG51_003865).
(2) (S)-2-Acetolactate <=> 3-Hydroxy-3-methyl-2-oxobutanoic acid (R05071, EC 1.1.1.86). Catalysed by ketol-acid reductoisomerase: ilvC (EJG51_003860).
(3) 3-Hydroxy-3-methyl-2-oxobutanoic acid => (R)-2,3-Dihydroxy-3-methylbutanoate. (R)-2,3-Dihydroxy-3-methylbutanoate + NADP+ <=> 3-Hydroxy-3-methyl-2-oxobutanoic acid + NADPH + H+ (R04440, EC 1.1.1.86). Catalysed by ketol-acid reductoisomerase: ilvC.
Alternative to steps 2-3: (S)-2-Acetolactate => (R)-2,3-Dihydroxy-3-methylbutanoate. (R)-2,3-Dihydroxy-3-methylbutanoate + NADP+ <=> (S)-2-Acetolactate + NADPH + H+ (R04439, EC 1.1.1.86). Catalysed by ketol-acid reductoisomerase: ilvC.
(4) (R)-2,3-Dihydroxy-3-methylbutanoate => 3-Methyl-2-oxobutanoic acid. (R)-2,3-Dihydroxy-3-methylbutanoate <=> 3-Methyl-2-oxobutanoic acid + H2O (R04441, EC 4.2.1.9). Catalysed by dihydroxy-acid dehydratase: ilvD (EJG51_007395).
(5) 3-Methyl-2-oxobutanoic acid <=> L-Valine. Reaction R01214. No gene is listed for this step.
(6) New starting compound: 2-Oxobutanoate => (S)-2-Aceto-2-hydroxybutanoate. Pyruvate + 2-Oxobutanoate <=> (S)-2-Aceto-2-hydroxybutanoate + CO2 (R08648, EC 2.2.1.6). Catalysed by acetolactate synthase I/II/III large subunit: EJG51_003870; acetolactate synthase I/III small subunit: ilvN.
(7) (S)-2-Aceto-2-hydroxybutanoate <=> (R)-3-Hydroxy-3-methyl-2-oxopentanoate (R05069, EC 1.1.1.86). Catalysed by ketol-acid reductoisomerase: ilvC.
(8) (R)-3-Hydroxy-3-methyl-2-oxopentanoate => (R)-2,3-Dihydroxy-3-methylpentanoate. (R)-2,3-Dihydroxy-3-methylpentanoate + NADP+ <=> (R)-3-Hydroxy-3-methyl-2-oxopentanoate + NADPH + H+ (R05068, EC 1.1.1.86). Catalysed by ketol-acid reductoisomerase: ilvC.
(9) (R)-2,3-Dihydroxy-3-methylpentanoate => (S)-3-Methyl-2-oxopentanoic acid. (R)-2,3-Dihydroxy-3-methylpentanoate <=> (S)-3-Methyl-2-oxopentanoic acid + H2O (R05070, EC 4.2.1.9). Catalysed by dihydroxy-acid dehydratase: ilvD.
(10) (S)-3-Methyl-2-oxopentanoic acid <=> L-Isoleucine. Reaction R02199. No gene is listed for this step.

## Reaction sequence 5 (genes listed for only part of it)
(1) Pyruvate => (R)-2-Methylmalate. Reaction R07399. No gene is listed for this step.
(2) (R)-2-Methylmalate => 2-Methylmaleate. (R)-2-Methylmalate <=> 2-Methylmaleate + H2O (R03896, EC 4.2.1.35). Catalysed by 3-isopropylmalate/(R)-2-methylmalate dehydratase large subunit: leuC; 3-isopropylmalate/(R)-2-methylmalate dehydratase small subunit: leuD.
(3) 2-Methylmaleate => D-erythro-3-Methylmalate. 2-Methylmaleate + H2O <=> D-erythro-3-Methylmalate (R03898, EC 4.2.1.35). Catalysed by 3-isopropylmalate/(R)-2-methylmalate dehydratase large subunit: leuC; 3-isopropylmalate/(R)-2-methylmalate dehydratase small subunit: leuD.
(4) D-erythro-3-Methylmalate => 2-Oxobutanoate. 2-Oxobutanoate + CO2 + NADH + H+ <=> D-erythro-3-Methylmalate + NAD+ (R00994, EC 1.1.1.85). Catalysed by 3-isopropylmalate dehydrogenase: leuB.

## Further reactions
L-Aspartate => 4-Phospho-L-aspartate. ATP + L-Aspartate <=> ADP + 4-Phospho-L-aspartate (R00480, EC 2.7.2.4). Catalysed by aspartate kinase: EJG51_003745.
4-Phospho-L-aspartate => L-Aspartate 4-semialdehyde. L-Aspartate 4-semialdehyde + Orthophosphate + NADP+ <=> 4-Phospho-L-aspartate + NADPH + H+ (R02291, EC 1.2.1.11). Catalysed by aspartate-semialdehyde dehydrogenase: asd (EJG51_005305).
2-Oxoglutarate <=> L-Glutamate. L-Alanine + 2-Oxoglutarate <=> Pyruvate + L-Glutamate (R00258, EC 2.6.1.2). Catalysed by alanine-synthesizing transaminase: EJG51_000650.
2-Oxoglutarate => Succinyl-CoA. 2-Oxoglutarate + CoA + NAD+ <=> Succinyl-CoA + CO2 + NADH + H+ (R08549, EC 1.2.1.105). Catalysed by 2-oxoglutarate dehydrogenase E1 component: EJG51_001815; dihydrolipoyl dehydrogenase: lpdA (EJG51_001830), lpdA (EJG51_005185); 2-oxoglutarate dehydrogenase E2 component (dihydrolipoamide succinyltransferase): odhB (EJG51_001820).
2-Oxoadipate => Glutaryl-CoA. 2-Oxoadipate + CoA + NAD+ <=> Glutaryl-CoA + CO2 + NADH + H+ (R01933, EC 1.2.1.-). Catalysed by dihydrolipoyl dehydrogenase: lpdA; 2-oxoglutarate dehydrogenase E2 component (dihydrolipoamide succinyltransferase): odhB.
2-Oxoadipate <=> L-2-Aminoadipate. L-2-Aminoadipate + 2-Oxoglutarate <=> 2-Oxoadipate + L-Glutamate (R01939, EC 2.6.1.39). Catalysed by 2-aminoadipate transaminase: EJG51_006770.
Pyruvate => Acetyl-CoA. Pyruvate + CoA + NAD+ <=> Acetyl-CoA + CO2 + NADH + H+ (R00209, EC 1.2.1.104). Catalysed by pyruvate dehydrogenase E1 component: aceE (EJG51_005195); dihydrolipoyl dehydrogenase: lpdA.
3-Methyl-2-oxobutanoic acid => 2-Methylpropanoyl-CoA. 3-Methyl-2-oxobutanoic acid + CoA + NAD+ <=> 2-Methylpropanoyl-CoA + CO2 + NADH + H+ (R01210, EC 1.2.1.25). Catalysed by dihydrolipoyl dehydrogenase: lpdA.
(S)-3-Methyl-2-oxopentanoic acid => (S)-2-Methylbutanoyl-CoA. (S)-3-Methyl-2-oxopentanoic acid + CoA + NAD+ <=> (S)-2-Methylbutanoyl-CoA + CO2 + NADH + H+ (R03171, EC 1.2.1.25). Catalysed by dihydrolipoyl dehydrogenase: lpdA.
alpha-Isopropylmalate => (2R,3S)-3-Isopropylmalate. (2R,3S)-3-Isopropylmalate <=> alpha-Isopropylmalate (R10170, EC 4.2.1.33). Catalysed by 3-isopropylmalate/(R)-2-methylmalate dehydratase large subunit: leuC; 3-isopropylmalate/(R)-2-methylmalate dehydratase small subunit: leuD.
(2R,3S)-3-Isopropylmalate => 4-Methyl-2-oxopentanoate. (2R,3S)-3-Isopropylmalate + NAD+ <=> 4-Methyl-2-oxopentanoate + CO2 + NADH + H+ (R10052, EC 1.1.1.85). Catalysed by 3-isopropylmalate dehydrogenase: leuB.
4-Methyl-2-oxopentanoate => 3-Methylbutanoyl-CoA. 4-Methyl-2-oxopentanoate + CoA + NAD+ <=> 3-Methylbutanoyl-CoA + CO2 + NADH + H+ (R01651, EC 1.2.1.25). Catalysed by dihydrolipoyl dehydrogenase: lpdA.
L-Alanine <=> Pyruvate. L-Alanine + Glyoxylate <=> Pyruvate + Glycine (R00369, EC 2.6.1.-). Catalysed by 2-aminoadipate transaminase: EJG51_006770.
2-(2'-Methylthio)ethylmalic acid <=> 3-(2'-Methylthio)ethylmalic acid (R08620, EC 4.2.1.170). Catalysed by 3-isopropylmalate/(R)-2-methylmalate dehydratase large subunit: leuC.
2-(3'-Methylthio)propylmalic acid <=> 3-(3'-Methylthio)propylmalic acid (R08624, EC 4.2.1.170). Catalysed by 3-isopropylmalate/(R)-2-methylmalate dehydratase large subunit: leuC.
2-(4'-Methylthio)butylmalic acid <=> 3-(4'-Methylthio)butylmalic acid (R08628, EC 4.2.1.170). Catalysed by 3-isopropylmalate/(R)-2-methylmalate dehydratase large subunit: leuC.
2-(5'-Methylthio)pentylmalic acid <=> 3-(5'-Methylthio)pentylmalic acid (R08634, EC 4.2.1.170). Catalysed by 3-isopropylmalate/(R)-2-methylmalate dehydratase large subunit: leuC.
2-(6'-Methylthio)hexylmalic acid <=> 3-(6'-Methylthio)hexylmalic acid (R08641, EC 4.2.1.170). Catalysed by 3-isopropylmalate/(R)-2-methylmalate dehydratase large subunit: leuC.
2-(7'-Methylthio)heptylmalic acid <=> 3-(7'-Methylthio)heptylmalic acid (R08645, EC 4.2.1.170). Catalysed by 3-isopropylmalate/(R)-2-methylmalate dehydratase large subunit: leuC.

This pathway is 2-Oxocarboxylic acid metabolism - Neoundibacterium piscinae.
KEGG pathway upi01210
Class: Pathway map

## Modules complete in this genome
Ornithine biosynthesis, glutamate => ornithine (M00028)
Citrate cycle, first carbon oxidation, oxaloacetate => 2-oxoglutarate (M00010)
Citrate cycle, second carbon oxidation, 2-oxoglutarate => oxaloacetate (M00011)
Leucine biosynthesis, 2-oxoisovalerate => 2-oxoisocaproate (M00432)
